Path2Models BMID000000140917: Folate biosynthesis
Organism: Thermococcus onnurineus (strain NA1)
12 reactions and 15 genes.
The model assigns no subsystems; reactions are grouped by the KEGG pathway of their KEGG reaction, so a group may be only a fragment of its pathway. Arrows are two-way because the pipeline did not curate directions.

1. GTP 8,9-lyase (cyclic pyranopterin monophosphate-forming), EC 4.1.99.18
   H2O + GTP <-> diphosphate(3-) + cyclic pyranopterin monophosphate hydrate  (intracellular)
   Genes: moaC or moaA

2. R09395
   cyclic pyranopterin monophosphate hydrate + 2 a sulfur acceptor <-> Molybdopterin  (intracellular)
   Genes: TON_RS04005 or TON_RS08270 or TON_RS08285

3. 2-amino-4-hydroxy-6-hydroxymethyl-7,8-dihydropteridine-diphosphate:4-aminobenzoate 2-amino-4-hydroxydihydropteridine-6-methenyltransferase, EC 2.5.1.15
   2-Amino-4-hydroxy-6-hydroxymethyl-7,8-dihydropteridine diphosphate + 4-aminobenzoate <-> diphosphate(3-) + 7,8-dihydropteroate  (intracellular)
   Genes: folP or MetaCyc_GC7X_406_MONOMER

4. 2-amino-4-hydroxy-6-hydroxymethyl-7,8-dihydropteridine:4-aminobenzoate 2-amino-4-hydroxydihydropteridine-6-methenyltransferase, EC 2.5.1.15
   H2O + 7,8-dihydropteroate <-> 4-aminobenzoate + 2-amino-6-(hydroxymethyl)-7,8-dihydropteridin-4-ol  (intracellular)
   Genes: folP

5. 2-amino-4-hydroxy-6-(D-erythro-1,2,3-trihydroxypropyl)-7,8-dihydropteridine glycolaldehyde-lyase, EC 4.1.2.25
   7,8-dihydroneopterin <-> glycolaldehyde + 2-amino-6-(hydroxymethyl)-7,8-dihydropteridin-4-ol  (intracellular)

6. ATP:2-amino-4-hydroxy-6-hydroxymethyl-7,8-dihydropteridine 6'-pyrophosphotransferase, EC 2.7.6.3
   H(+) + 2-Amino-4-hydroxy-6-hydroxymethyl-7,8-dihydropteridine diphosphate + AMP <-> ATP + 2-amino-6-(hydroxymethyl)-7,8-dihydropteridin-4-ol  (intracellular)

7. 4-amino-4-deoxychorismate pyruvate-lyase, EC 4.1.3.38
   H(+) + pyruvate + 4-aminobenzoate <-> 4-amino-4-deoxychorismate(1-)  (intracellular)

8. chorismate:L-glutamine aminotransferase, EC 2.6.1.85
   chorismate(2-) + L-glutamine zwitterion <-> 4-amino-4-deoxychorismate(1-) + L-glutamate  (intracellular)
   Genes: MetaCyc_GC7X_766_MONOMER or MetaCyc_GC7X_1330_MONOMER or MetaCyc_GC7X_1944_MONOMER

9. 7-carboxy-7-carbaguanine:ammonia ligase (ADP-forming), EC 6.3.4.20
   H(+) + H2O + 7-cyano-7-deazaguanine + ADP + phosphate <-> NH4(+) + ATP + 7-carboxy-7-deazaguanine  (intracellular)
   Genes: queC

10. R04621, EC 3.6.1.-
   phosphate + 7,8-dihydroneopterin <-> 7,8-dihydroneopterin 3'-phosphate(2-) + H2O  (intracellular)

11. 2-amino-4-hydroxy-6-(erythro-1,2,3-trihydroxypropyl) dihydropteridine triphosphate lyase, EC 4.2.3.12
   H(+) + triphosphate(4-) + 6-pyruvoyl-5,6,7,8-tetrahydropterin <-> H(+) + 7,8-dihydroneopterin 3'-triphosphate(4-)  (intracellular)
   Genes: TON_RS03000 or TON_RS04735 or MetaCyc_GC7X_603_MONOMER or MetaCyc_GC7X_955_MONOMER

12. 7,8-dihydroneopterin 3'-triphosphate acetaldehyde-lyase (6-carboxy-5,6,7,8-tetrahydropterin and triphosphate-forming), EC 4.1.2.50
   H(+) + H2O + 7,8-dihydroneopterin 3'-triphosphate(4-) <-> 2 H(+) + 6-carboxy-5,6,7,8-tetrahydropterin + triphosphate(4-) + acetaldehyde  (intracellular)
   Genes: TON_RS03000 or TON_RS04735